One subsystem of iAF692-pyruvate (desmondlun/MOST), a genome-scale metabolic model of an organism or community that the file does not name: 7 reactions.
The model file names no subsystems; reactions are grouped by the subsystem or pathway that their identifiers have in BiGG, VMH, KEGG or MetaCyc, so a group may be only a fragment of its pathway.

- S -Dihydroorotate + coenzyme ferredoxin 420-2 oxidized ⇌ coenzyme ferredoxin 420-2 reduced + Orotate in the cytosol. dihydroorotic acid dehydrogenase f420, no gene assigned.
- AMP + Inorganic triphosphate ⇌ ADP + Diphosphate in the cytosol. adenylate kinase Inorganic triphosphate (EC 2.7.4.3), no gene assigned.
- dATP + H2O → dADP + H+ + Phosphate in the cytosol. nucleoside-triphosphatase dATP, no gene assigned.
- dCTP + H2O → dCDP + H+ + Phosphate in the cytosol. nucleoside-triphosphatase dCTP (EC 3.6.1.15), no gene assigned.
- dUTP + H2O → dUDP + H+ + Phosphate in the cytosol. nucleoside-triphosphatase dUTP (EC 3.6.1.15, 3.6.1.39), no gene assigned.
- dTTP + H2O → dTDP + H+ + Phosphate in the cytosol. nucleoside-triphosphatase dTTP (EC 3.6.1.39, 3.6.1.5), no gene assigned.
- ATP + Ammonium + UTP → ADP + CTP + 2 H+ + Phosphate in the cytosol. CTP synthase NH3 (EC 6.3.4.2), no gene assigned.

Subsystem: Nucleotide Metabolism